One subsystem of AGORA 1.03 Fusobacterium mortiferum ATCC 9817, a genome-scale metabolic model of Fusobacterium mortiferum ATCC 9817: 3 reactions and 3 genes.

1. 2-Oxobutanoate formate lyase, EC 2.3.1, 2.3.1.54
   2-Oxobutanoate + CoA => Formate + Propanoyl-CoA  (cytosol)
   Genes: 469616.3.peg.2310

2. Phosphate acetyltransferase, EC 2.3.1.222, 2.3.1.8
   phosphate + Propanoyl-CoA => CoA + Propanoyl phosphate  (cytosol)
   Genes: 469616.3.peg.1361

3. Propionate kinase, EC 2.7.2.15
   ADP + Propanoyl phosphate <=> ATP + propionate  (cytosol)
   Genes: 469616.3.peg.1362

Genes: 469616.3.peg.2310, 469616.3.peg.1362, 469616.3.peg.1361

Subsystem: Propanoate metabolism